Cardiolipin Biosynthesis CL(i-15:0/i-18:0/20:0/i-20:0) (PW551572)

Organism: Mus musculus
Category: Metabolic
Propagated by homology from PW484404

Description:
Cardiolipin (CL) is an important component of the inner mitochondrial membrane where it constitutes about 20% of the total lipid composition. It is essential for the optimal function of numerous enzymes that are involved in mitochondrial energy metabolism (Wikipedia). Cardiolipin biosynthesis occurs mainly in the mitochondria, but there also exists an alternative synthesis route for CDP-diacylglycerol that takes place in the endoplasmic reticulum. This second route may supplement this pathway. All membrane-localized enzymes are coloured dark green in the image. First, dihydroxyacetone phosphate (or glycerone phosphate) from glycolysis is used by the cytosolic enzyme glycerol-3-phosphate dehydrogenase [NAD(+)] to synthesize sn-glycerol 3-phosphate. Second, the mitochondrial outer membrane enzyme glycerol-3-phosphate acyltransferase esterifies an acyl-group to the sn-1 position of sn-glycerol 3-phosphate to form 1-acyl-sn-glycerol 3-phosphate (lysophosphatidic acid or LPA). Third, the enzyme 1-acyl-sn-glycerol-3-phosphate acyltransferase converts LPA into phosphatidic acid (PA or 1,2-diacyl-sn-glycerol 3-phosphate) by esterifying an acyl-group to the sn-2 position of the glycerol backbone. PA is then transferred to the inner mitochondrial membrane to continue cardiolipin synthesis. Fourth, magnesium-dependent phosphatidate cytidylyltransferase catalyzes the conversion of PA into CDP-diacylglycerol. Fifth, CDP-diacylglycerol--glycerol-3-phosphate 3-phosphatidyltransferase synthesizes phosphatidylglycerophosphate (PGP). Sixth, phosphatidylglycerophosphatase and protein-tyrosine phosphatase dephosphorylates PGP to form phosphatidylglycerol (PG). Last, cardiolipin synthase catalyzes the synthesis of cardiolipin by transferring a phosphatidyl group from a second CDP-diacylglycerol to PG. It requires a divalent metal cation cofactor.

Reactions among these elements:
1. Dihydroxyacetone phosphate + NADH => Glycerol 3-phosphate + NAD; catalysed by Glycerol-3-phosphate dehydrogenase [NAD(+)], cytoplasmic (Gpd1)
2. Isopentadecanoyl-CoA + Glycerol 3-phosphate => Coenzyme A + LysoPA(i-15:0/0:0); catalysed by Glycerol-3-phosphate acyltransferase

Proteins:
Glycerol-3-phosphate dehydrogenase [NAD(+)], cytoplasmic (Gpd1, P13707); Glycerol-3-phosphate dehydrogenase [NAD(+)], cytoplasmic (Gpd1, Q5DTS5); 1-Acyl-sn-glycerol-3-phosphate acyltransferase epsilon (Agpat5, Q9D1E8); 1-acyl-sn-glycerol-3-phosphate acyltransferase epsilon (Agpat5, Q8CGN6); Phosphatidate cytidylyltransferase 2 (Cds2, Q99L43); Phosphatidate cytidylyltransferase 2 (Cds2, Q6NSU1); CDP-diacylglycerol--glycerol-3-phosphate 3-phosphatidyltransferase, mitochondrial (Pgs1, Q8BHF7); CDP-diacylglycerol--glycerol-3-phosphate 3-phosphatidyltransferase, mitochondrial (Pgs1, Q8R4R7); Phosphatidylglycerophosphatase and protein-tyrosine phosphatase 1 (Ptpmt1, Q66GT5); Phosphatidylglycerophosphatase and protein-tyrosine phosphatase 1 (Ptpmt1, Q9D622); Glycerol-3-phosphate acyltransferase; Cardiolipin synthase

Genes in the diagram:
Gpam, Crls1

Metabolites:
CDP-DG(i-15:0/i-18:0); Coenzyme A; Cytidine monophosphate; Cytidine triphosphate; Dihydroxyacetone phosphate; Glycerol 3-phosphate; Hydrogen Ion; Isooctadecanoyl-CoA; Isopentadecanoyl-CoA; LysoPA(i-15:0/0:0); NAD; NADH; PG(16:0/16:0); Phosphate; Pyrophosphate; Water